One subsystem of AGORA2 Escherichia coli str clone D i2, a genome-scale metabolic model of Escherichia coli str clone D i2, version 2.01: 567 reactions and 102 genes.

1. Demand for ATP, Cytosolic
   ATP + H2O → ADP + H+ + phosphate  (cytosol)

2. DNA replication
   → DNA replication  (cytosol)
   Genes: I02_RS02735 and I02_RS21315 and I02_RS20745 and I02_RS06185 and I02_RS03425 and unknown genes and I02_RS22845 and unknown gene and I02_RS07785 and I02_RS20760 and I02_RS13600 and I02_RS17145 and unknown genes and I02_RS20755 and I02_RS00990 and I02_RS17355 and I02_RS22050 and I02_RS17060 and I02_RS12770 and unknown genes

3. Protein biosynthesis
   → Protein biosynthesis  (cytosol)
   Genes: I02_RS14490 and I02_RS17805 and I02_RS17350 and I02_RS18515 and I02_RS18705 and I02_RS18485 and I02_RS18090 and I02_RS22345 and I02_RS09640 and I02_RS18585 and I02_RS18595 and I02_RS13540 and I02_RS09230 and I02_RS18560 and I02_RS20765 and I02_RS20280 and I02_RS18470 and I02_RS04675 and I02_RS18525 and I02_RS18535 and I02_RS18505 and (I02_RS18495 or I02_RS01900) and I02_RS18590 and I02_RS14475 and I02_RS18575 and I02_RS14030 and I02_RS00915 and I02_RS18605 and I02_RS00115 and I02_RS18540 and I02_RS17910 and unknown gene and I02_RS03435 and I02_RS23925 and I02_RS18580 and I02_RS19915 and I02_RS23630 and I02_RS22350 and I02_RS00130 and I02_RS18510 and I02_RS19910 and I02_RS18600 and I02_RS20275 and unknown gene and I02_RS18550 and I02_RS18095 and I02_RS18520 and I02_RS18565 and I02_RS23625 and I02_RS18435 and I02_RS01010 and I02_RS23615 and I02_RS18530 and I02_RS18710 and I02_RS18490 and I02_RS09630 and I02_RS18545 and I02_RS22355 and I02_RS12155 and unknown gene and I02_RS04850 and I02_RS09625 and I02_RS17905 and I02_RS18900 and I02_RS18555 and I02_RS10445 and (I02_RS01905 or I02_RS22055) and I02_RS18570 and (I02_RS15780 or I02_RS23250) and I02_RS10495 and I02_RS06135 and I02_RS02990 and unknown gene and I02_RS09655 and I02_RS09645 and I02_RS14765 and I02_RS18480

4. RNA transcription
   → RNA transcription  (cytosol)
   Genes: I02_RS22365 and I02_RS18475 and I02_RS17305 and I02_RS17360 and I02_RS22360 and unknown gene and I02_RS14275 and I02_RS17825 and unknown gene and I02_RS13220 and I02_RS14480 and I02_RS20770 and unknown gene

Boundary reactions, cytosol, leaves the system: 4-Hydroxy-benzyl alcohol; 5-deoxyribose; 5-Methylthio-D-ribose; S-Adenosyl-4-methylthio-2-oxobutanoate; glycolaldehyde; Hydroquinone; Sodium; Biotin; 5-Deoxyadenosine; glycine betaine; KDO(2)-lipid IV(A) with laurate; [ThiS protein].

Boundary reactions, cytosol, both ways: 4,5-dihydroxy-2,3-pentanedione; Produced biomass; Peptidoglycan polymer (n-1 subunits); 5,6-Dimethylbenzimidazole; Sulfur; Thiocarboxy-[ThiS protein].

Boundary reactions, extracellular space, both ways: 1,5-Diaminopentane; 1-hydroxy S-ibuprofen; 1-hydroxy S-ibuprofen-glucuronide; 1-OH-midazolam-glucuronide; 1-OH-midazolam; 2-Dehydro-3-deoxy-D-gluconate; 2-Demethylmenaquinone 8; 2-hydroxy-atorvastatin-acid / ortho-hydroxy-atorvastatin acid; 2-hydroxy-atorvastatin-acyl-glucuronide; 2-hydroxy-atorvastatin-lactone / ortho-hydroxy-atorvastatin lactone; 2-hydroxy-atorvastatin-lactone-glucuronide; 2-hydroxy-S-ibuprofen; 2-hydroxy S-ibuprofen-glucuronide; 2-Hydroxyphenylacetate; 2-Oxobutanoate; 2-Hydroxycarbamazepine; 2-Hydroxy Carbamazepine Glucuronide; 2-Hydroxymetronidazole; 2-Hydroxymetronidazole Glucuronide; L-dopa; 3-hydroxy S-ibuprofen; 3-hydroxy S-ibuprofen-glucuronide; 3-methoxy-acetaminophen; 3-Hydroxycarbamazepine; 3-Hydroxy Carbamazepine Glucuronide; 3-Hydroxydesloratadine; 3-Hydroxydesloratadine Glucuronide; 3-Hydroxy N-Desethylamiodarone (3-Hydroxy_MDEA) (M8); 3-Hydroxy N-Desethylamiodarone Glucuronide (3-Hydroxy_MDEA_Glc) (M15); 3-Hydroxymorphinan; 3-Hydroxymorphinan O-Glucuronide; 4-Aminobutanoate; 4-Aminobenzoate; 4-Dehydroxytempol; 4-Dehydroxytempol 1-O-Glucuronide; 4-OH-midazolam-glucuronide; 4-Hydroxydiclofenac; 4-Hydroxydiclofenac Glucuronide; 4-Hydroxybenzyl Ketoprofen; 4-Hydroxybenzyl Ketoprofen Glucuronide; 4-Hydroxy Levamisole (M1); 4-Hydroxy Levamisole Glucuronide; 4-Hydroxymethamphetamine; 4-Hydroxymethamphetamine Glucuronide; 4-Hydroxypropanolol; 4-Hydroxypropranolol Glucuronide; 4-Hydroxytriazolam; 4-Hydroxy Triazolam Glucuronide; 4-Hydroxyvoriconazole; 4-Hydroxyvoriconazole Glucuronide; 4-OH-midazolam; 5-Aminosalicylic Acid (Mesalamine); 5-Fluorouracil; 5-Methyltetrahydrofolate; 5-Hydroxy-Sulfapyridine; 5-Hydroxy-Sulfapyridine-O-Glucuronide; 5-hydroxy-fluvastatin; 5-hydroxy-fluvastatin-glucuronide; 6-beta-OH-gliclazide; 6-beta-OH-gliclazide-glucuronide; 6-hydroxy-fluvastatin; 6-hydroxy-fluvastatin-glucuronide; 7-beta-OH-gliclazide; 7-beta-OH-gliclazide-glucuronide; 7-Dehydrochenodeoxycholate; 3alpha,12alpha-Dihydroxy-7-oxo-5beta-cholanate; 7-hydroxy-Efavirenz; 7-hydroxy-Efavirenz Glucuronide; 8,14-Dihydroxyefavirenz; 8,14-Dihydroxyefavirenz Glucuronide; 8-hydroxy-Efavirenz; 8-hydroxy-Efavirenz Glucuronide; chenodeoxycholate; L-cysteate(1-); N-Hydroxylated Phenacetin; N-Hydroxylated Phenacetin Glucuronide; R-6-Hydroxywarfarin; R-6-Hydroxywarfarin Glucuronate; R-7-Hydroxywarfarin; R-7-Hydroxy Warfarin Glucuronate; R-8-Hydroxywarfarin; R-8-Hydroxywarfarin Glucuronate; S-4-Hydroxywarfarin; S-4-Hydroxywarfarin Glucuronate; S-6-Hydroxywarfarin; S-6-Hydroxywarfarin Glucuronate; Acetate; N-Acetyl-5-Aminosalicylic Acid; Acetyl 4-Aminobenzoylglycine; Acetyl 4-Aminobenzoylglycine Glucuronide; Acetoacetate; Acetaldehyde; N-acetyl-D-glucosamine; N-Acetylisoniazid; acetaminophen/ paracetamol; Acetaminophen Glucuronide; Acetaminophen glucuronide; Adenosine; Adenosylcobalamin; 2-Oxoglutarate; D-alanine; L-alanine; L-alanyl-L-aspartate; L-alanyl-L-glutamine; L-alanyl-L-glutamate; L-alanylglycine; L-alanyl-L-histidine; L-alanyl-L-leucine; L-alanyl-L-threonine; Allantoin; 4-Hydroxyalprazolam; 4-Hydroxyalprazolam Glucuronide; Alpha-Hydroxyalprazolam; Alpha-Hydroxyalprazolam Glucuronide; Desmethylalfentanil (AM14); Desmethylalfentanil Glucuronide (AM14 Glucuronide); AM1c (cyclosporine); AM1c-glucuronide (cyclosporine); N-(4-Hydroxyphenyl)Propanamide (AM5); N-(4-Hydroxyphenyl)Propanamide Glucuronide (AM5 Glucuronide); Desmethylnoralfentanil (AM6); Desmethylnoralfentanil Glucuronide (AM6 Glucuronide); Amiodarone; Carboxylamiodarone (M12); Carboxylamiodarone Glucuronide (M19); Amiodarone Glucuronide (M16); 4-Aminobenzoylglycine; 4-Aminobenzoylglycine Glucuronide; Oxidation Product Of M3 M6; Amantadine M6 Glucuronide; L-arabinose; Arbutin; L-arginine; L-asparagine; L-aspartate; atorvastatin-acid; atorvastatin-acyl-glucuronide / G2; atorvastatin-ether-glucuronide -G1; atorvastatin-lactone; atorvastatin-lactone-ether-glucuronide / G3; (Bis-(P-Hydroxyphenyl)-Pyridyl-2-Methane; Bis-(P-Hydroxy-Phenyl)-Pyridyl-2-Methane Glucuronide; BILR 355; BILR M10; BILR M12; BILR M14; BILR M15; BILR M16; BILR M7; Bosentan.

Boundary reactions, extracellular space, both ways: Bosentan Glucuronide; Biotin; Butyrate; butanesulfonate; benzoate; Benzoic Acid Glucuronide; Benzamide; calcium(2+); S-carboxy ibuprofen; S-carboxy ibuprofen glucuronide; Cob(I)alamin; Cob(II)alamin; Carbamazepine; Carbamazepine Glucuronide; Cadmium; CD6168; CD6168 Glucuronide; cellobiose; L-cysteinylglycine; Chloramphenicol; Chloramphenicol 3-Glucuronide; Choline; Cholate; Citrate; Chloride; Celecoxib; Carboxycelecoxib; Carboxycelecoxib Glucuronide; Celecoxib Glucuronide; Clopidogrel Carboxylic Acid; Clopidogrel Acyl-Beta-D-Glucuronide; Carbon dioxide; Co2+; L-Carnitine; cerivastatin-M1; cerivastatin-M23; cytosine; crotonobetaine; Cu2+; cerivastatin-M1-glucuronide; cerivastatin-M23-glucuronide; Cytidine; Deaminated Amiodarone (M5); Deaminated Amiodarone Glucuronide (M14); 2-deoxyadenosine; Diclofenac; Diclofenac Acyl Glucuronide; Deoxycytidine; Di-N-Desethylamiodarone (DDEA); Di-N-Desethylamiodarone Glucuronide Conjugate (DDEA_Glc); Desmethylastemizole; Desmethylastemozole Glucuronide; Gemcitabine; 2,2-Difluorodeoxyuridine; Deoxyguanosine; 5,6-Dihydro-5-fluorouracil; Digoxin; Digoxin 16-Glucuronide; Deoxyinosine; Deleobuvir; Deleobuvir Glucuronide; Dimethylamine; Dimethyl sulfide; Dimethyl sulfoxide; 5-O-Desmethyl Donepezil; 6-O-Desmethyldonepezil; Donepezil Metabolite M11; Donepezil Metabolite M12; Donepezil Metabolite M13; Donepezil Metabolite M14; Donepezil Metabolite M9; Etravarine Dihydroxylated (M4, M5, M6); Etravarine Dihydroxylated Glucuronide; Dihydroxyvoriconazole; Dihydroxyvoriconazole Glucuronide; Dopamine; 2-deoxy-D-ribose; Deoxyuridine; Dextrorphan; Dextrorphan O-Glucuronide; Efavirenz; Efavirenz Glucuronide; Eltrombopag; Eltrombopag Glucuronide (M2); Eltrombopag M3 (Glucuronide Conjugate); Eltrombopag M4 (Glucuronide Conjugate); Estradiol c; 17beta-estradiol 3-glucosiduronic acid; Estriol c; 16-Glucuronide-estriol; Estrone cytosol; estrone 3-glucosiduronic acid; Ethanolamine; ethanesulfonate; Ethanol; Ezetimibe; Ezetimibe Glucuronide; formaldehyde; 5-Fluorocytosine; Fe2+; Fe3+; Ferrichrome; Folate; Formate; D-Fructose; D-Fructuronate; L-Fucose 1-phosphate; Fumarate; fluvastatin; fluvstatin-glucuronide; des-isopropyl-dihydro-fluvastatin-tetranor; des-isopropyl-dihydro-fluvastatin-tetranor-glucuronide; D-Glucose 6-phosphate; D-Galactose; D-Galactarate; D-Galactonate; galactitol; D-Galacturonate; D-Glucosamine; gamma-butyrobetaine; glucuronide-conjugate of 3-methoxy-acetaminophen; D-glucose; D-gluconate; D-glucarate(2-); D-glucuronate; L-glutamine; Galantamine; Galantamine Glucuronide; L-glutamate; Glycine; Glycyl-L-asparagine; Glycyl-L-aspartate; glycine betaine; Glycerol; Glycerol 3-phosphate; glycolate; Gly-Cys; Glycyl-L-glutamine; Glycyl-L-glutamate; Glycylleucine; Glycyl-L-methionine; Glycylphenylalanine; Glycylproline; Glycyl-L-tyrosine; Gemfibrozil; Gemfibrozil 1-O-Beta-Glucuronide; Gemfibrozil M1 (4-Ring Hydroxylated Metabolite); Gemfibrozil M2 (Benzyl Alcohol Metabolite); Gemfibrozil M3 (Benzoic Acid Metabolite); M3 Glucuronide.

Boundary reactions, extracellular space, both ways: M2 Glucuronide; M1 Glucuronide; Guanosine; glucuronide-thiomethyl-acetaminophen conjugate; proton; Hydrogen; Water; Hexadecanoate (n-C16:0); hexanesulfonate; Hg2+; L-histidine; Hesperetin; Hesperetin 3,7-Diglucuronide; Hesperetin 3-O-Glucuronide (Aglycone Of Hesperidin); Hesperetin 3-O-Sulfate; Hesperetin 3-O-Glucuronide 7-Sulfate; Hesperetin 7-O-Glucuronide (Aglycone Of Hesperidin); Hesperetin 7-O-Sulfate; Hesperetin 7-O-Glucuronide 3-Sulfate; Hypoxanthine; ibuprofen-S; ibuprofen acyl glucuronide; L-Idonate; L-isoleucine; Indomethacin; Indomethacin Glucuronide; indole-3-acetate; Indole; Inosine; Indinavir; Indanyl Glucuronide M1; Isethionic acid; Isoniazid; Isosorbide 5-Mononitrate; Isosorbide 5-Mononitrate 2-Beta-D-Glucuronide; potassium; Ketoprofen (2-(3-Benzoylphenyl)Propionic Acid); Ketoprofen Glucuronide; D-lactate; L-lactate; Lactulose; Lactose; L-leucine; Losartan-E3174/ losartan-M6; Losartan; Losartan-N1-glucuronide; Losartan-M4 (glucuronide derivative); Losartan-N2-glucuronide / Losartan-M7; L-lysine; L-malate; Maltose; Maltohexaose; maltotriose; D-Mannose; D-Mannose 6-phosphate; mannotriose (beta-1,4); Midazolam; Midazolam Glucuronide; Midazolam-Glucuronide; methanol; D-Methionine; L-methionine; L-methionyl-L-alanine; L-methionine-R-sulfoxide; L-Methionine Sulfoxide; magnesium; Misonidazole; Misonidazole Glucuronide; Mn2+; D-Mannitol; 3-(n-Morpholino)Propanesulfonic Acid; Menaquinone 7; Menaquinone 8; Morphine; Morphine 3-Glucuronide; Morphine 6-Glucuronide; methanesulfonate; Metronidazole; Metronidazole Beta-D-Glucuronide; Sodium; Nicotinate; Nicotinamide; Ammonium; NMN; Nitrite; Nitrate; Nisoldipine (M5); Nisoldipine (M5) Glucuronide; Norverapamil; Norverapamil Glucuronide; O2; octadecanoate (n-C18:0); O-Desmethylepigalantamine; O-Desmethylepigalantamine Glucuronide; O-Desmethylgalantamine; O-Desmethylgalantamine Glucuronide; Etravarine Monohydroxylated (M1, M2, M3); Etravarine Monohydroxylated Glucuronide (M7); P-Hydroxyphenobarbital; Phenobarbital O-Glucuronide; Ornithine; phenylacetate; Lead; p-Cresol; L-phenylalanine; Protoheme; p-hydroxyphenylpropionic acid; 3-(3-Hydroxyphenyl)Propionate Glucuronide; Phenacetin Glucuronide; hydrogenphosphate; Pimelate; (R)-Pantothenate; Propionate; Diphosphate; Phenylpropanoate; L-proline; Probenecid; Probenecid Acyl Beta-D-Glucuronide; Prontosil; Prontosil Glucuronide; Propranolol; Propranolol Glucuronide; Paroxetine Mi; Paroxetine Mii; Paroxetine Mii Glucuronide; Paroxetine Mi Glucuronide; Putrescine; pitavastatin; pitavastatin-glucuronide; pravastatin; pravastatin glucuronide; Pyridoxamine; Pyridoxal; Pyridoxine; Ubiquinone-8; R406; Lactam N-Glucuronide Of R406; R529; Glucuronide R529; R788 (Fostamatinib); Regorafenib; regorafenib-N-ß-glucuronide; Repaglinide; Repaglinide Acyl-Beta-D-Glucuronide; D-ribose; Riboflavin; L-Rhamnose; SKF 104557 (N-Despropyl Ropinirole); SKF 104557 Carbamyl Glucuronide; SKF 96990.

Boundary reactions, extracellular space, both ways: SKF 96990 Glucuronide; Hydroxy Ropinirole; SKF 89124 Glucuronide; rosuvastatin; rosuvastatin-glucuronide; Salicin; Sb-611855 (Intermediate Of M3); Sb_Y (Intermediate Of M4); D-glucitol; SCH 488128; SCH 57871; SCH 57871 Glucuronide; selenate; selenite; D-serine; L-serine; Nw 1689 (N-Dealkylated Safinamide); Nw 1689 Acyl Glucuronide; Sulfathiazole; Sulfathiazole Glucuronide; Siroheme; simvastatin-acyl-glucuronide; 2-Sulfamoylacetylphenol; 2-Sulfamoylacetylphenol Glucuronide; simvastatin dihydroxy acid form; SN-38; SN38 glucuronide; sulfate; Spermidine; Sulfinpyrazone; Sulfinpyrazone Glucuronide; Sulfinpyrazone Sulfone; Sulfinpyrazone Sulfone Glucuronide; Sitagliptin; Sitagliptin M3 (Ether Glucuronide Conjugate Of A Hydroxylated Derivative); Sitagliptin M4 (N-Carbomyl Glucuronide Conjugate); Succinate; Sucrose; sulfoacetate; D-Tagaturonate; N-(2-Methyl-3-Chlorophenyl)-Anthranilic Acid; Taurine; Troglitazone; Troglitazone Glucuronide; 5,6,7,8-Tetrahydrofolate; Thiamin; L-threonine; thiomethyl-sulphoxide-conjugate-acetaminophen; Thymidine; Tolfenamic Acid; Tolfenamic Acid 1A; Tolfenamic Acid 1B; Tolfenamic Acid 1X; Tolfenamic Acid 2; Tolfenamic Acid 2A; Tolfenamic Acid 3; Tolfenamic Acid 4; N-(2-Hydroxymethyl-3-Chlorophenyl)-Anthranilic Acid; N-(2-Hydroxymethyl-3-Chloro-4-Hydroxyphenyl)-Anthranilic Acid; N-(2-Formyl-3-Chlorophenyl) Anthranilic Acid; N-(2-Methyl-3- Chloro-4-Hydroxyphenyl)-Anthranilic Acid; Tolfenamic Acid M4A; N-(2-Methyl-3-Chloro-5-Hydroxyphenyl)-Anthranilic Acid; Tolfenamic Acid M5A; Tolfenamic Acid M5B; N-(2-Carboxy-3-Chlorophenyl)-Anthranilic Acid; N-(2-Methyl-3-Chloro-4-Metoxyphenyl)-Anthranilic Acid; Telmisartan; Telmisartan Glucuronide; trimethylamine; thiomethyl-conjugate-acetaminophen; Trimethylamine N-oxide; Tolcapone; Tolcapone N-Acetyl Amino Metabolite; Tolcapone N-Acetyl Amino Glucuronide; Tolcapone Amine Derivative; Tolcapone Amine Glucuronide; Tolcapone 3-Beta-D-Glucuronide; Tempol 1-O-Glucuronide And 4-O-Glucoside; Tempol 4-O-Glucoside; Tempol 4-O-Glucuronide; Tempol Hydroxylamine; Trehalose; L-tryptophan; thiomethyl-sulphoxide-acetaminophen-glucuronide; thiosulfate(2-); tetradecanoate (n-C14:0); L-tyrosine; uracil; Uridine; L-valine; Xanthine; xanthosine; aldehydo-D-xylose; Zinc.

Subsystem: Exchange/demand reaction